One carbon pool by folate in Saccharomyces cerevisiae S288C
Subsystem of Model Exported from COBRA Toolbox (hongzhonglu/yeast_GEM_multi_omics_analysis), a genome-scale metabolic model of Saccharomyces cerevisiae S288C. It holds 5 reactions and 4 genes.

1. 5,10-methylenetetrahydrofolate reductase (NADPH)
   5,10-methylenetetrahydrofolate + H+ + NADPH -> 5-methyltetrahydrofolate + NADP(+)  (cytoplasm)
   Genes: MET13 or MET12
   Note: model.S(601,63) curated (PR #222)

2. methylenetetrahydrofolate dehydrogenase (NADP)
   5,10-methylenetetrahydrofolate + NADP(+) <-> 5,10-methenyl-THF + NADPH  (cytoplasm)
   Genes: ADE3

3. methenyltetrahydrofolate cyclohydrolase
   5,10-methenyl-THF + H2O <-> 10-formyl-THF + H+  (cytoplasm)
   Genes: ADE3

4. formate-tetrahydrofolate ligase
   ATP + formate + THF <-> 10-formyl-THF + ADP + phosphate  (cytoplasm)
   Genes: ADE3

5. methylenetetrahydrofolate dehydrogenase (NAD)
   5,10-methylenetetrahydrofolate + NAD -> 5,10-methenyl-THF + NADH  (cytoplasm)
   Genes: MTD1

Genes: MET13, MET12, ADE3, MTD1